One subsystem of Path2Models BMID000000142731, a genome-scale metabolic model of Helicobacter pylori (strain India7): 1 reaction and 1 gene.
The model assigns no subsystems; reactions are grouped by the KEGG pathway of their KEGG reaction, so a group may be only a fragment of its pathway. Arrows are two-way because the pipeline did not curate directions.

reaction | equation | compartment | EC | gene rule | PMID
delta2-isopentenyl-diphosphate:tRNA isopentenyltransferase | Dimethylallyl diphosphate + polynucleotide <=> diphosphate(3-) + tRNA containing 6-isopentenyladenosine | intracellular | 2.5.1.75, 2.5.1.8 | HPIN_07325 | -

Subsystem: Zeatin biosynthesis